AGORA2 Cutibacterium acnes HL087PA2: Transport, extracellular (part 2 of 3)
Organism: Cutibacterium acnes HL087PA2
462 reactions and 118 genes.

- cerivastatin-M23-glucuronide [extracellular space] → cerivastatin-M23-glucuronide [cytosol]. transport of D-Glucuronate cerivastatin-M23-glucuronide, encoded by 765082.3.1730_58.peg.
- L-cysteine [extracellular space] + H+ [extracellular space] ⇌ L-cysteine [cytosol] + H+ [cytosol]. L-cysteine reversible transport via proton symport, no gene assigned.
- Deaminated Amiodarone Glucuronide (M14) [extracellular space] → Deaminated Amiodarone Glucuronide (M14) [cytosol]. transport of D-Glucuronate Deaminated Amiodarone Glucuronide (M14), encoded by 765082.3.1730_58.peg.
- Deaminated Amiodarone (M5) [cytosol] → Deaminated Amiodarone (M5) [extracellular space]. beta-glucuronidase reaction product export Deaminated Amiodarone (M5), no gene assigned.
- D-alanine [extracellular space] + H+ [extracellular space] ⇌ D-alanine [cytosol] + H+ [cytosol]. D-Alanine Transport via Proton Symport, encoded by (HMPREF9580_RS06915 or HMPREF9580_RS09790 or HMPREF9580_RS03380) or HMPREF9580_RS10875 or (unknown gene and (HMPREF9580_RS06915 or HMPREF9580_RS03380 or HMPREF9580_RS09790)).
- Diclofenac Acyl Glucuronide [extracellular space] → Diclofenac Acyl Glucuronide [cytosol]. transport of D-Glucuronate Diclofenac Acyl Glucuronide, encoded by 765082.3.1730_58.peg.
- Diclofenac [cytosol] → Diclofenac [extracellular space]. beta-glucuronidase reaction product export Diclofenac, no gene assigned.
- Di-N-Desethylamiodarone Glucuronide Conjugate (DDEA_Glc) [extracellular space] → Di-N-Desethylamiodarone Glucuronide Conjugate (DDEA_Glc) [cytosol]. transport of D-Glucuronate Di-N-Desethylamiodarone Glucuronide Conjugate (DDEA_Glc), encoded by 765082.3.1730_58.peg.
- Di-N-Desethylamiodarone (DDEA) [cytosol] → Di-N-Desethylamiodarone (DDEA) [extracellular space]. beta-glucuronidase reaction product export Di-N-Desethylamiodarone (DDEA), no gene assigned.
- Desmethylastemozole Glucuronide [extracellular space] → Desmethylastemozole Glucuronide [cytosol]. transport of D-Glucuronate Desmethylastemozole Glucuronide, encoded by 765082.3.1730_58.peg.
- Desmethylastemizole [cytosol] → Desmethylastemizole [extracellular space]. beta-glucuronidase reaction product export Desmethylastemizole, no gene assigned.
- ATP [cytosol] + Gemcitabine [extracellular space] + H2O [cytosol] → ADP [cytosol] + Gemcitabine [cytosol] + H+ [cytosol] + phosphate [cytosol]. Gemcitabine (2,2-difluorodeoxycytidine) Purine nucleoside ABC transporter, no gene assigned.
- 2,2-Difluorodeoxyuridine [cytosol] → 2,2-Difluorodeoxyuridine [extracellular space]. 2,2-Difluorodeoxyuridine export, no gene assigned.
- Digoxin 16-Glucuronide [extracellular space] → Digoxin 16-Glucuronide [cytosol]. transport of D-Glucuronate Digoxin 16-Glucuronide, encoded by 765082.3.1730_58.peg.
- Digoxin [cytosol] → Digoxin [extracellular space]. beta-glucuronidase reaction product export Digoxin, no gene assigned.
- Deleobuvir Glucuronide [extracellular space] → Deleobuvir Glucuronide [cytosol]. transport of D-Glucuronate Deleobuvir Glucuronide, encoded by 765082.3.1730_58.peg.
- Deleobuvir [cytosol] → Deleobuvir [extracellular space]. beta-glucuronidase reaction product export Deleobuvir, no gene assigned.
- 5-O-Desmethyl Donepezil [cytosol] → 5-O-Desmethyl Donepezil [extracellular space]. beta-glucuronidase reaction product export 5-O-Desmethyl Donepezil, no gene assigned.
- 6-O-Desmethyldonepezil [cytosol] → 6-O-Desmethyldonepezil [extracellular space]. beta-glucuronidase reaction product export 6-O-Desmethyldonepezil, no gene assigned.
- Donepezil Metabolite M11 [extracellular space] → Donepezil Metabolite M11 [cytosol]. transport of D-Glucuronate Donepezil Metabolite M11, encoded by 765082.3.1730_58.peg.
- Donepezil Metabolite M12 [extracellular space] → Donepezil Metabolite M12 [cytosol]. transport of D-Glucuronate Donepezil Metabolite M12, encoded by 765082.3.1730_58.peg.
- Donepezil Metabolite M13 [extracellular space] → Donepezil Metabolite M13 [cytosol]. transport of D-Glucuronate Donepezil Metabolite M13, encoded by 765082.3.1730_58.peg.
- Donepezil Metabolite M14 [extracellular space] → Donepezil Metabolite M14 [cytosol]. transport of D-Glucuronate Donepezil Metabolite M14, encoded by 765082.3.1730_58.peg.
- Donepezil Metabolite M9 [cytosol] → Donepezil Metabolite M9 [extracellular space]. beta-glucuronidase reaction product export Donepezil Metabolite M9, no gene assigned.
- Etravarine Dihydroxylated Glucuronide [extracellular space] → Etravarine Dihydroxylated Glucuronide [cytosol]. transport of D-Glucuronate Etravarine Dihydroxylated Glucuronide, encoded by 765082.3.1730_58.peg.
- Etravarine Dihydroxylated (M4, M5, M6) [cytosol] → Etravarine Dihydroxylated (M4, M5, M6) [extracellular space]. beta-glucuronidase reaction product export Etravarine Dihydroxylated (M4  M5  M6), no gene assigned.
- Dihydroxyvoriconazole Glucuronide [extracellular space] → Dihydroxyvoriconazole Glucuronide [cytosol]. transport of D-Glucuronate Dihydroxyvoriconazole Glucuronide, encoded by 765082.3.1730_58.peg.
- Dihydroxyvoriconazole [cytosol] → Dihydroxyvoriconazole [extracellular space]. beta-glucuronidase reaction product export Dihydroxyvoriconazole, no gene assigned.
- ATP [cytosol] + 2-deoxy-D-ribose [extracellular space] + H2O [cytosol] → ADP [cytosol] + 2-deoxy-D-ribose [cytosol] + H+ [cytosol] + phosphate [cytosol]. Deoxyribose transport via ABC system, encoded by HMPREF9580_RS02955 and HMPREF9580_RS02970 and HMPREF9580_RS02965 and HMPREF9580_RS02975.
- H+ [extracellular space] + D-serine [extracellular space] ⇌ H+ [cytosol] + D-serine [cytosol]. d_Serine transport via proton symport, encoded by HMPREF9580_RS06915 or HMPREF9580_RS03380 or HMPREF9580_RS09790.
- Dextrorphan O-Glucuronide [extracellular space] → Dextrorphan O-Glucuronide [cytosol]. transport of D-Glucuronate Dextrorphan O-Glucuronide, encoded by 765082.3.1730_58.peg.
- Dextrorphan [cytosol] → Dextrorphan [extracellular space]. beta-glucuronidase reaction product export Dextrorphan, no gene assigned.
- H+ [extracellular space] + D-lactate [extracellular space] ⇌ H+ [cytosol] + D-lactate [cytosol]. D-Lactate Transport via Proton Symport, no gene assigned.
- Efavirenz Glucuronide [extracellular space] → Efavirenz Glucuronide [cytosol]. transport of D-Glucuronate Efavirenz Glucuronide, encoded by 765082.3.1730_58.peg.
- Efavirenz [cytosol] → Efavirenz [extracellular space]. beta-glucuronidase reaction product export Efavirenz, no gene assigned.
- Eltrombopag Glucuronide (M2) [extracellular space] → Eltrombopag Glucuronide (M2) [cytosol]. transport of D-Glucuronate Eltrombopag Glucuronide (M2), encoded by 765082.3.1730_58.peg.
- Eltrombopag M3 (Glucuronide Conjugate) [extracellular space] → Eltrombopag M3 (Glucuronide Conjugate) [cytosol]. transport of D-Glucuronate Eltrombopag M3 (Glucuronide Conjugate), encoded by 765082.3.1730_58.peg.
- Eltrombopag M4 (Glucuronide Conjugate) [extracellular space] → Eltrombopag M4 (Glucuronide Conjugate) [cytosol]. transport of D-Glucuronate Eltrombopag M4 (Glucuronide Conjugate), encoded by 765082.3.1730_58.peg.
- Eltrombopag [cytosol] → Eltrombopag [extracellular space]. beta-glucuronidase reaction product export Eltrombopag, no gene assigned.
- Estradiol c [cytosol] → Estradiol c [extracellular space]. beta-glucuronidase reaction product export estradiol, no gene assigned.
- 17beta-estradiol 3-glucosiduronic acid [extracellular space] → 17beta-estradiol 3-glucosiduronic acid [cytosol]. Transport of estradiol-17-glucuronide, encoded by 765082.3.1730_58.peg.
- Estriol c [cytosol] → Estriol c [extracellular space]. beta-glucuronidase reaction product export estriol, no gene assigned.
- Estrone cytosol [cytosol] → Estrone cytosol [extracellular space]. beta-glucuronidase reaction product export estrone, no gene assigned.
- estrone 3-glucosiduronic acid [extracellular space] → estrone 3-glucosiduronic acid [cytosol]. Transport of Estrone-3-glucuronide, encoded by 765082.3.1730_58.peg.
- Ezetimibe Glucuronide [extracellular space] → Ezetimibe Glucuronide [cytosol]. transport of D-Glucuronate Ezetimibe Glucuronide, encoded by 765082.3.1730_58.peg.
- Ezetimibe [cytosol] → Ezetimibe [extracellular space]. beta-glucuronidase reaction product export Ezetimibe, no gene assigned.
- ATP [cytosol] + Fe2+ [extracellular space] + H2O [cytosol] → ADP [cytosol] + Fe2+ [cytosol] + H+ [cytosol] + phosphate [cytosol]. iron (II) transport via ABC system, encoded by HMPREF9580_RS09730.
- ATP [cytosol] + Fe3+ [extracellular space] + H2O [cytosol] → ADP [cytosol] + Fe3+ [cytosol] + H+ [cytosol] + phosphate [cytosol]. iron (III) transport via ABC system (EC 3.6.3.30), no gene assigned.
- ATP [cytosol] + 2 Citrate [extracellular space] + Fe3+ [extracellular space] + H2O [cytosol] → ADP [cytosol] + 2 Citrate [cytosol] + Fe3+ [cytosol] + H+ [cytosol] + phosphate [cytosol]. iron (III) dicitrate transport via ABC system, encoded by HMPREF9580_RS10830 or HMPREF9580_RS08200.
- Formate [extracellular space] ⇌ Formate [cytosol]. formate transport via diffusion, no gene assigned.
- D-Fructose [extracellular space] + Phosphoenolpyruvate [cytosol] → D-Fructose 1-phosphate [cytosol] + Pyruvate [cytosol]. D-fructose transport via PEP:Pyr PTS, encoded by HMPREF9580_RS02340 and unknown gene and (HMPREF9580_RS02340 or HMPREF9580_RS10140) and HMPREF9580_RS02340 and HMPREF9580_RS01350.
- fluvstatin-glucuronide [extracellular space] → fluvstatin-glucuronide [cytosol]. transport of D-Glucuronate fluvstatin-glucuronide, encoded by 765082.3.1730_58.peg.
- des-isopropyl-dihydro-fluvastatin-tetranor-glucuronide [extracellular space] → des-isopropyl-dihydro-fluvastatin-tetranor-glucuronide [cytosol]. transport of D-Glucuronate des-isopropyl-dihydro-fluvastatin-tetranor-glucuronide, encoded by 765082.3.1730_58.peg.
- des-isopropyl-dihydro-fluvastatin-tetranor [cytosol] → des-isopropyl-dihydro-fluvastatin-tetranor [extracellular space]. beta-glucuronidase reaction product export des-isopropyl-dihydro-fluvastatin-tetranor, no gene assigned.
- fluvastatin [cytosol] → fluvastatin [extracellular space]. beta-glucuronidase reaction product export fluvastatin, no gene assigned.
- galactitol [extracellular space] + Phosphoenolpyruvate [cytosol] → Galactitol 1-phosphate [cytosol] + Pyruvate [cytosol]. Galactitol transport via PEP:Pyr PTS, encoded by unknown gene and (HMPREF9580_RS01275 or HMPREF9580_RS01325) and HMPREF9580_RS02935 and (HMPREF9580_RS02940 or HMPREF9580_RS01280) and HMPREF9580_RS01350.
- ATP [cytosol] + D-Galactose [extracellular space] + H2O [cytosol] → ADP [cytosol] + D-Galactose [cytosol] + H+ [cytosol] + phosphate [cytosol]. D-galactose transport via ABC system (EC 3.6.3.17), no gene assigned.
- D-Galactose [extracellular space] ⇌ D-Galactose [cytosol]. Galactose Transport (Uniport), no gene assigned.
- D-Galactose [extracellular space] + 2 H+ [extracellular space] → D-Galactose [cytosol] + 2 H+ [cytosol]. D-Galactose Transport via Proton Symport, encoded by HMPREF9580_RS04325.
- D-Glucosamine [extracellular space] + Phosphoenolpyruvate [cytosol] → D-Glucosamine 6-phosphate [cytosol] + Pyruvate [cytosol]. D-glucosamine transport via PEP:Pyr PTS, encoded by unknown gene and HMPREF9580_RS01350.
- glycolaldehyde [extracellular space] ⇌ glycolaldehyde [cytosol]. Glycoaldehydye reversible transport, no gene assigned.
- glucuronide-conjugate of 3-methoxy-acetaminophen [extracellular space] → glucuronide-conjugate of 3-methoxy-acetaminophen [cytosol]. transport of D-Glucuronate glucuronide-conjugate of 3-methoxy-acetaminophen, encoded by 765082.3.1730_58.peg.
- D-glucuronate [extracellular space] + H+ [extracellular space] ⇌ D-glucuronate [cytosol] + H+ [cytosol]. glucuronate transport in via proton symport, no gene assigned.
- D-glucose [extracellular space] + Phosphoenolpyruvate [cytosol] → D-Glucose 6-phosphate [cytosol] + Pyruvate [cytosol]. D-glucose transport via PEP:Pyr PTS, encoded by (HMPREF9580_RS01610 and unknown genes and HMPREF9580_RS01610 and unknown gene and HMPREF9580_RS01350).
- D-glucose [extracellular space] + H+ [extracellular space] → D-glucose [cytosol] + H+ [cytosol]. D-glucose transport in via proton symport, encoded by HMPREF9580_RS04325.
- Galantamine Glucuronide [extracellular space] → Galantamine Glucuronide [cytosol]. transport of D-Glucuronate Galantamine Glucuronide, encoded by 765082.3.1730_58.peg.
- Galantamine [cytosol] → Galantamine [extracellular space]. beta-glucuronidase reaction product export Galantamine, no gene assigned.
- ATP [cytosol] + Glycyl-L-asparagine [extracellular space] + H2O [cytosol] → ADP [cytosol] + Glycyl-L-asparagine [cytosol] + H+ [cytosol] + phosphate [cytosol]. Glycyl-L-asparagine transport via ABC system, encoded by HMPREF9580_RS09465 or (HMPREF9580_RS04025 or HMPREF9580_RS09460) or HMPREF9580_RS07640 or HMPREF9580_RS09445.
- ATP [cytosol] + Glycyl-L-aspartate [extracellular space] + H2O [cytosol] → ADP [cytosol] + Glycyl-L-aspartate [cytosol] + H+ [cytosol] + phosphate [cytosol]. Glycyl-L-aspartate transport via ABC system, encoded by HMPREF9580_RS09465 or (HMPREF9580_RS09460 or HMPREF9580_RS04025) or HMPREF9580_RS07640 or HMPREF9580_RS09445.
- ATP [cytosol] + glycine betaine [extracellular space] + H2O [cytosol] → ADP [cytosol] + glycine betaine [cytosol] + H+ [cytosol] + phosphate [cytosol]. Glycine betaine transport via ABC system, encoded by (HMPREF9580_RS01115 or HMPREF9580_RS07560) or HMPREF9580_RS01130 or HMPREF9580_RS01125.
- ATP [cytosol] + Glycerol 3-phosphate [extracellular space] + H2O [cytosol] → ADP [cytosol] + Glycerol 3-phosphate [cytosol] + H+ [cytosol] + phosphate [cytosol]. sn-Glycerol 3-phosphate transport via ABC system (EC 3.6.3.20), encoded by HMPREF9580_RS01170.
- ATP [cytosol] + Gly-Cys [extracellular space] + H2O [cytosol] → ADP [cytosol] + Gly-Cys [cytosol] + H+ [cytosol] + phosphate [cytosol]. Gly-Cys ABC transporter, encoded by HMPREF9580_RS09465 or (HMPREF9580_RS09460 or HMPREF9580_RS04025) or HMPREF9580_RS07640 or HMPREF9580_RS09445.
- Glycerol [cytosol] ⇌ Glycerol [extracellular space]. Glycerol Transport via Channel, encoded by HMPREF9580_RS03275.
- ATP [cytosol] + Glycyl-L-glutamine [extracellular space] + H2O [cytosol] → ADP [cytosol] + Glycyl-L-glutamine [cytosol] + H+ [cytosol] + phosphate [cytosol]. Glycyl-L-glutamine transport via ABC system, encoded by HMPREF9580_RS09465 or (HMPREF9580_RS09460 or HMPREF9580_RS04025) or HMPREF9580_RS07640 or HMPREF9580_RS09445.
- ATP [cytosol] + Glycyl-L-glutamate [extracellular space] + H2O [cytosol] → ADP [cytosol] + Glycyl-L-glutamate [cytosol] + H+ [cytosol] + phosphate [cytosol]. Glycyl-L-glutamate transport via ABC system, encoded by HMPREF9580_RS09465 or (HMPREF9580_RS04025 or HMPREF9580_RS09460) or HMPREF9580_RS07640 or HMPREF9580_RS09445.
- Glycylleucine [extracellular space] + H+ [extracellular space] → Glycylleucine [cytosol] + H+ [cytosol]. Transport of Glycylleucine by the Apical Pept1 Amino Acid Transporters, encoded by HMPREF9580_RS09465 or (HMPREF9580_RS04025 or HMPREF9580_RS09460) or HMPREF9580_RS07640 or HMPREF9580_RS09445.
- ATP [cytosol] + Glycyl-L-methionine [extracellular space] + H2O [cytosol] → ADP [cytosol] + Glycyl-L-methionine [cytosol] + H+ [cytosol] + phosphate [cytosol]. Glycyl-L-methionine transport via ABC system, encoded by HMPREF9580_RS09465 or (HMPREF9580_RS09460 or HMPREF9580_RS04025) or HMPREF9580_RS07640 or HMPREF9580_RS09445.
- ATP [cytosol] + Glycylphenylalanine [extracellular space] + H2O [cytosol] → ADP [cytosol] + Glycylphenylalanine [cytosol] + H+ [cytosol] + phosphate [cytosol]. Glycyl-L-phenylalanine transport via ABC system, encoded by HMPREF9580_RS09465 or (HMPREF9580_RS04025 or HMPREF9580_RS09460) or HMPREF9580_RS07640 or HMPREF9580_RS09445.
- ATP [cytosol] + Glycylproline [extracellular space] + H2O [cytosol] → ADP [cytosol] + Glycylproline [cytosol] + H+ [cytosol] + phosphate [cytosol]. Glycyl-L-proline transport via ABC system, encoded by HMPREF9580_RS09465 or (HMPREF9580_RS09460 or HMPREF9580_RS04025) or HMPREF9580_RS07640 or HMPREF9580_RS09445.
- ATP [cytosol] + Glycyl-L-tyrosine [extracellular space] + H2O [cytosol] → ADP [cytosol] + Glycyl-L-tyrosine [cytosol] + H+ [cytosol] + phosphate [cytosol]. Glycyl-L-tyrosine transport via ABC system, encoded by HMPREF9580_RS09465 or (HMPREF9580_RS09460 or HMPREF9580_RS04025) or HMPREF9580_RS07640 or HMPREF9580_RS09445.
- Glycine [extracellular space] + H+ [extracellular space] ⇌ Glycine [cytosol] + H+ [cytosol]. Glycine Reversible Transport via Proton Symport, encoded by 765082.3.1679_7.peg or 765082.3.1680_7.peg or 765082.3.292_7.peg or 765082.3.922_7.peg.
- Gemfibrozil 1-O-Beta-Glucuronide [extracellular space] → Gemfibrozil 1-O-Beta-Glucuronide [cytosol]. transport of D-Glucuronate Gemfibrozil 1-O-Beta-Glucuronide, encoded by 765082.3.1730_58.peg.
- M3 Glucuronide [extracellular space] → M3 Glucuronide [cytosol]. transport of D-Glucuronate M3 Glucuronide, encoded by 765082.3.1730_58.peg.
- Gemfibrozil M3 (Benzoic Acid Metabolite) [cytosol] → Gemfibrozil M3 (Benzoic Acid Metabolite) [extracellular space]. beta-glucuronidase reaction product export Gemfibrozil M3 (Benzoic Acid Metabolite), no gene assigned.
- M2 Glucuronide [extracellular space] → M2 Glucuronide [cytosol]. transport of D-Glucuronate M2 Glucuronide, encoded by 765082.3.1730_58.peg.
- Gemfibrozil M2 (Benzyl Alcohol Metabolite) [cytosol] → Gemfibrozil M2 (Benzyl Alcohol Metabolite) [extracellular space]. beta-glucuronidase reaction product export Gemfibrozil M2 (Benzyl Alcohol Metabolite), no gene assigned.
- M1 Glucuronide [extracellular space] → M1 Glucuronide [cytosol]. transport of D-Glucuronate M1 Glucuronide, encoded by 765082.3.1730_58.peg.
- Gemfibrozil M1 (4-Ring Hydroxylated Metabolite) [cytosol] → Gemfibrozil M1 (4-Ring Hydroxylated Metabolite) [extracellular space]. beta-glucuronidase reaction product export Gemfibrozil M1 (4-Ring Hydroxylated Metabolite), no gene assigned.
- Gemfibrozil [cytosol] → Gemfibrozil [extracellular space]. beta-glucuronidase reaction product export Gemfibrozil, no gene assigned.
- glucuronide-thiomethyl-acetaminophen conjugate [extracellular space] → glucuronide-thiomethyl-acetaminophen conjugate [cytosol]. transport of D-Glucuronate glucuronide-thiomethyl-acetaminophen conjugate, encoded by 765082.3.1730_58.peg.
- H2O [extracellular space] ⇌ H2O [cytosol]. H2O Transport via Diffusion, no gene assigned.
- ATP [cytosol] + H2O [cytosol] + Protoheme [extracellular space] → ADP [cytosol] + H+ [cytosol] + Protoheme [cytosol] + phosphate [cytosol]. Heme transport via ABC system (EC 3.6.3.41), no gene assigned.
- ATP [cytosol] + H2O [cytosol] + Hg2+ [cytosol] → ADP [cytosol] + H+ [cytosol] + Hg2+ [extracellular space] + phosphate [cytosol]. Mercury (Hg+2) ABC transporter, encoded by HMPREF9580_RS08035 or HMPREF9580_RS10185.
- 4-Amino-5-hydroxymethyl-2-methylpyrimidine [extracellular space] + ATP [cytosol] + H2O [cytosol] → 4-Amino-5-hydroxymethyl-2-methylpyrimidine [cytosol] + ADP [cytosol] + H+ [cytosol] + phosphate [cytosol]. Hydroxymethylpyrimidine transport via ABC, encoded by 765082.3.1925_29_28.peg or 765082.3.1925_29_28.peg.
- Hesperetin 3,7-Diglucuronide [extracellular space] → Hesperetin 3,7-Diglucuronide [cytosol]. transport of D-Glucuronate Hesperetin 3 7-Diglucuronide, encoded by 765082.3.1730_58.peg.
- Hesperetin 3-O-Glucuronide 7-Sulfate [extracellular space] → Hesperetin 3-O-Glucuronide 7-Sulfate [cytosol]. transport of D-Glucuronate Hesperetin 3-O-Glucuronide 7-Sulfate, encoded by 765082.3.1730_58.peg.
- Hesperetin 3-O-Sulfate [cytosol] → Hesperetin 3-O-Sulfate [extracellular space]. beta-glucuronidase reaction product export Hesperetin 3-O-Sulfate, no gene assigned.
- Hesperetin 7-O-Glucuronide 3-Sulfate [extracellular space] → Hesperetin 7-O-Glucuronide 3-Sulfate [cytosol]. transport of D-Glucuronate Hesperetin 7-O-Glucuronide 3-Sulfate, encoded by 765082.3.1730_58.peg.
- Hesperetin 7-O-Sulfate [cytosol] → Hesperetin 7-O-Sulfate [extracellular space]. beta-glucuronidase reaction product export Hesperetin 7-O-Sulfate, no gene assigned.
- Hesperetin [cytosol] → Hesperetin [extracellular space]. beta-glucuronidase reaction product export Hesperetin, no gene assigned.
- Hypoxanthine [extracellular space] ⇌ Hypoxanthine [cytosol]. Hypoxanthine Transport, encoded by HMPREF9580_RS00770.
- ibuprofen acyl glucuronide [extracellular space] → ibuprofen acyl glucuronide [cytosol]. transport of D-Glucuronate ibuprofen acyl glucuronide, encoded by 765082.3.1730_58.peg.
- ibuprofen-S [cytosol] → ibuprofen-S [extracellular space]. beta-glucuronidase reaction product export ibuprofen-S, no gene assigned.
- H+ [extracellular space] + L-isoleucine [extracellular space] ⇌ H+ [cytosol] + L-isoleucine [cytosol]. L-isoleucine reversible transport via proton symport, encoded by HMPREF9580_RS08875.
- L-isoleucine [extracellular space] + Sodium [extracellular space] → L-isoleucine [cytosol] + Sodium [cytosol]. Transport of L-Isoleucine  via Sodium Symport, encoded by 765082.3.492_27.peg.
- Indomethacin Glucuronide [extracellular space] → Indomethacin Glucuronide [cytosol]. transport of D-Glucuronate Indomethacin Glucuronide, encoded by 765082.3.1730_58.peg.
- Indomethacin [cytosol] → Indomethacin [extracellular space]. beta-glucuronidase reaction product export Indomethacin, no gene assigned.
- H+ [extracellular space] + Indole [extracellular space] ⇌ H+ [cytosol] + Indole [cytosol]. Indole transport via proton symport, reversible, no gene assigned.
- H+ [extracellular space] + myo-inositol [extracellular space] ⇌ H+ [cytosol] + myo-inositol [cytosol]. Transport of Inositol via Proton Symport (EC 2.6.1.42), encoded by HMPREF9580_RS00840.
- Indanyl Glucuronide M1 [extracellular space] → Indanyl Glucuronide M1 [cytosol]. transport of D-Glucuronate Indanyl Glucuronide M1, encoded by 765082.3.1730_58.peg.
- Indinavir [cytosol] → Indinavir [extracellular space]. beta-glucuronidase reaction product export Indinavir, no gene assigned.
- Isosorbide 5-Mononitrate 2-Beta-D-Glucuronide [extracellular space] → Isosorbide 5-Mononitrate 2-Beta-D-Glucuronide [cytosol]. transport of D-Glucuronate Isosorbide 5-Mononitrate 2-Beta-D-Glucuronide, encoded by 765082.3.1730_58.peg.
- Isosorbide 5-Mononitrate [cytosol] → Isosorbide 5-Mononitrate [extracellular space]. beta-glucuronidase reaction product export Isosorbide 5-Mononitrate, no gene assigned.
- Ketoprofen Glucuronide [extracellular space] → Ketoprofen Glucuronide [cytosol]. transport of D-Glucuronate Ketoprofen Glucuronide, encoded by 765082.3.1730_58.peg.
- Ketoprofen (2-(3-Benzoylphenyl)Propionic Acid) [cytosol] → Ketoprofen (2-(3-Benzoylphenyl)Propionic Acid) [extracellular space]. beta-glucuronidase reaction product export Ketoprofen (2-(3-Benzoylphenyl)Propionic Acid), no gene assigned.
- H+ [extracellular space] + Lactulose [extracellular space] ⇌ H+ [cytosol] + Lactulose [cytosol]. Lactulose transport via proton symport, no gene assigned.
- H+ [extracellular space] + L-leucine [extracellular space] ⇌ H+ [cytosol] + L-leucine [cytosol]. L-leucine reversible transport via proton symport, encoded by HMPREF9580_RS08875.
- L-leucine [extracellular space] + Sodium [extracellular space] → L-leucine [cytosol] + Sodium [cytosol]. Transport of L-Leucine via Sodium Symport, encoded by 765082.3.492_27.peg.
- Losartan-E3174/ losartan-M6 [cytosol] → Losartan-E3174/ losartan-M6 [extracellular space]. beta-glucuronidase reaction product export Losartan-E3174/ losartan-M6, no gene assigned.
- Losartan-N1-glucuronide [extracellular space] → Losartan-N1-glucuronide [cytosol]. transport of D-Glucuronate Losartan-N1-glucuronide, encoded by 765082.3.1730_58.peg.
- Losartan-M4 (glucuronide derivative) [extracellular space] → Losartan-M4 (glucuronide derivative) [cytosol]. transport of D-Glucuronate Losartan-M4 (glucuronide derivative), encoded by 765082.3.1730_58.peg.
- Losartan-N2-glucuronide / Losartan-M7 [extracellular space] → Losartan-N2-glucuronide / Losartan-M7 [cytosol]. transport of D-Glucuronate Losartan-N2-glucuronide / Losartan-M7, encoded by 765082.3.1730_58.peg.
- Losartan [cytosol] → Losartan [extracellular space]. beta-glucuronidase reaction product export Losartan, no gene assigned.
- H+ [extracellular space] + L-lactate [extracellular space] ⇌ H+ [cytosol] + L-lactate [cytosol]. L-Lactate Reversible Transport via Proton Symport, encoded by HMPREF9580_RS02220.
- ATP [cytosol] + H2O [cytosol] + Maltohexaose [extracellular space] → ADP [cytosol] + H+ [cytosol] + Maltohexaose [cytosol] + phosphate [cytosol]. maltohexaose transport via ABC system, encoded by (HMPREF9580_RS10355 or HMPREF9580_RS07215) or (HMPREF9580_RS10350 or HMPREF9580_RS01145 or HMPREF9580_RS07205 or HMPREF9580_RS07210) or (HMPREF9580_RS10360 or HMPREF9580_RS07220).
- ATP [cytosol] + H2O [cytosol] + maltotriose [extracellular space] → ADP [cytosol] + H+ [cytosol] + maltotriose [cytosol] + phosphate [cytosol]. Maltotriose transport via ABC system (EC 3.6.3), encoded by (HMPREF9580_RS10360 or HMPREF9580_RS07220) and (HMPREF9580_RS10355 or HMPREF9580_RS07215) and (HMPREF9580_RS07210 or HMPREF9580_RS07205 or HMPREF9580_RS01145 or HMPREF9580_RS10350) and unknown gene.
- ATP [cytosol] + H2O [cytosol] + Maltose [extracellular space] → ADP [cytosol] + H+ [cytosol] + Maltose [cytosol] + phosphate [cytosol]. maltose transport via ABC system (EC 3.6.3.19), encoded by (HMPREF9580_RS07215 or HMPREF9580_RS10355) and (HMPREF9580_RS07210 or HMPREF9580_RS07205 or HMPREF9580_RS01145 or HMPREF9580_RS10350) and (HMPREF9580_RS07220 or HMPREF9580_RS10360).
- Maltose [extracellular space] + Phosphoenolpyruvate [cytosol] → Maltose 6-phosphate [cytosol] + Pyruvate [cytosol]. maltose transport via PEP:Pyr PTS, encoded by HMPREF9580_RS01350 and unknown genes.
- ATP [cytosol] + H2O [cytosol] + D-Mannose [extracellular space] → ADP [cytosol] + H+ [cytosol] + D-Mannose [cytosol] + phosphate [cytosol]. mannose transport via ABC transporter, no gene assigned.
- D-Mannose [extracellular space] + Phosphoenolpyruvate [cytosol] → D-Mannose 6-phosphate [cytosol] + Pyruvate [cytosol]. D-mannose transport via PEP:Pyr PTS, encoded by HMPREF9580_RS01350 and HMPREF9580_RS10145 and HMPREF9580_RS10145 and unknown gene and HMPREF9580_RS10145.
- Midazolam-Glucuronide [extracellular space] → Midazolam-Glucuronide [cytosol]. transport of D-Glucuronate Midazolam-glucuronide, encoded by 765082.3.1730_58.peg.
- Midazolam Glucuronide [extracellular space] → Midazolam Glucuronide [cytosol]. transport of D-Glucuronate Midazolam Glucuronide, encoded by 765082.3.1730_58.peg.
- Midazolam [cytosol] → Midazolam [extracellular space]. beta-glucuronidase reaction product export Midazolam, no gene assigned.
- ATP [cytosol] + H2O [cytosol] + L-methionyl-L-alanine [extracellular space] → ADP [cytosol] + H+ [cytosol] + L-methionyl-L-alanine [cytosol] + phosphate [cytosol]. L-methionyl-L-alanine transport via ABC system, encoded by HMPREF9580_RS09465 or (HMPREF9580_RS04025 or HMPREF9580_RS09460) or HMPREF9580_RS07640 or HMPREF9580_RS09445.
- ATP [cytosol] + H2O [cytosol] + D-Methionine [extracellular space] → ADP [cytosol] + H+ [cytosol] + D-Methionine [cytosol] + phosphate [cytosol]. D-methionine transport via ABC system, encoded by unknown gene and HMPREF9580_RS10935 and (WP_002515988.1 or HMPREF9580_RS10945).
- ATP [cytosol] + H2O [cytosol] + L-Methionine Sulfoxide [extracellular space] → ADP [cytosol] + H+ [cytosol] + L-Methionine Sulfoxide [cytosol] + phosphate [cytosol]. L-methionine S-oxide transport via ABC system, encoded by (HMPREF9580_RS10945 or WP_002515988.1) and HMPREF9580_RS10935 and unknown gene.
- ATP [cytosol] + H2O [cytosol] + L-methionine-R-sulfoxide [extracellular space] → ADP [cytosol] + H+ [cytosol] + L-methionine-R-sulfoxide [cytosol] + phosphate [cytosol]. L-methionine R-oxide transport via ABC system, encoded by (WP_002515988.1 or HMPREF9580_RS10945) and unknown gene and HMPREF9580_RS10935.
- ATP [cytosol] + H2O [cytosol] + L-methionine [extracellular space] → ADP [cytosol] + H+ [cytosol] + L-methionine [cytosol] + phosphate [cytosol]. L-methionine transport via ABC system, encoded by 765082.3.48_25.peg or 765082.3.49_23.peg or 765082.3.50_24.peg.
- Misonidazole Glucuronide [extracellular space] → Misonidazole Glucuronide [cytosol]. transport of D-Glucuronate Misonidazole Glucuronide, encoded by 765082.3.1730_58.peg.
- Misonidazole [cytosol] → Misonidazole [extracellular space]. beta-glucuronidase reaction product export Misonidazole, no gene assigned.
- Menaquinone 8 [cytosol] ⇌ Menaquinone 8 [extracellular space]. Menaquinone Secretion/ Uptake (Menaquinone 8), no gene assigned.
- D-Mannitol [extracellular space] + Phosphoenolpyruvate [cytosol] → D-Mannitol 1-phosphate [cytosol] + Pyruvate [cytosol]. mannitol transport via PEP:Pyr PTS, encoded by HMPREF9580_RS01350 and (HMPREF9580_RS12195 or HMPREF9580_RS05785) and unknown gene and (HMPREF9580_RS05785 or HMPREF9580_RS12195) and unknown gene.
- H+ [extracellular space] + Mn2+ [extracellular space] → H+ [cytosol] + Mn2+ [cytosol]. manganese transport in via proton symport, encoded by HMPREF9580_RS08895.
- Morphine 3-Glucuronide [extracellular space] → Morphine 3-Glucuronide [cytosol]. transport of D-Glucuronate Morphine 3-Glucuronide, encoded by 765082.3.1730_58.peg.
- Morphine 6-Glucuronide [extracellular space] → Morphine 6-Glucuronide [cytosol]. transport of D-Glucuronate Morphine 6-Glucuronide, encoded by 765082.3.1730_58.peg.
- Morphine [cytosol] → Morphine [extracellular space]. beta-glucuronidase reaction product export Morphine, no gene assigned.
- Metronidazole Beta-D-Glucuronide [extracellular space] → Metronidazole Beta-D-Glucuronide [cytosol]. transport of D-Glucuronate Metronidazole Beta-D-Glucuronide, encoded by 765082.3.1730_58.peg.
- Metronidazole [cytosol] → Metronidazole [extracellular space]. beta-glucuronidase reaction product export Metronidazole, no gene assigned.